Valine, leucine, and isoleucine metabolism in Bacteroides intestinalis KLE1704
Subsystem of AGORA2 Bacteroides intestinalis KLE1704, a genome-scale metabolic model of Bacteroides intestinalis KLE1704, version 2.01. It holds 22 reactions and 12 genes.

reaction | equation | compartment | EC | gene rule | PMID
23DHMPO: (R)-2,3-Dihydroxy-3-methylpentanoate:NADP+ oxidoreductase | (R)-2,3-Dihydroxy-3-methylpentanoate + Nicotinamide adenine dinucleotide phosphate <=> (R)-3-Hydroxy-3-methyl-2-oxopentanoate + proton + Nicotinamide adenine dinucleotide phosphate - reduced | cytosol | 1.1.1.86 | Bacteroides_intestinalis_KLE1704__.RAST.CDS.5125 | -
2AHBUTI: (S)-2-Aceto-2-hydroxybutanoate isomerase | (S)-2-Aceto-2-hydroxybutanoate <=> (R)-3-Hydroxy-3-methyl-2-oxopentanoate | cytosol | 1.1.1.86, 5.4.99.3 | Bacteroides_intestinalis_KLE1704__.RAST.CDS.5125 | -
DHAD1: dihydroxy-acid dehydratase (2,3-dihydroxy-3-methylbutanoate) | (R)-2,3-Dihydroxy-3-methylbutanoate => 3-methyl-2-oxobutanoate + Water | cytosol | 4.2.1.9 | Bacteroides_intestinalis_KLE1704__.RAST.CDS.5121 | -
3MOBS: 3-methyl-2-oxobutanoate synthase | 3-Carboxy-3-hydroxy-4-methylpentanoate + Coenzyme A + proton <=> 3-methyl-2-oxobutanoate + Acetyl-CoA + Water | cytosol | 2.3.3.13, 4.1.3.12 | Bacteroides_intestinalis_KLE1704__.RAST.CDS.303 | -
VALTA: Valine Transaminase | 2-Oxoglutarate + L-valine <=> 3-methyl-2-oxobutanoate + L-glutamate | cytosol | 2.6.1.42, 2.6.1.6 | Bacteroides_intestinalis_KLE1704__.RAST.CDS.617 | -
ILETA: Isoleucine Transaminase | 2-Oxoglutarate + L-isoleucine <=> 3-methyl-2-oxopentanoate + L-glutamate | cytosol | 2.6.1.42 | Bacteroides_intestinalis_KLE1704__.RAST.CDS.617 | -
OIVD3: 2-oxoisovalerate dehydrogenase (acylating; 3-methyl-2-oxopentanoate) | 3-methyl-2-oxopentanoate + Coenzyme A + Nicotinamide adenine dinucleotide => 2-methylbutanoyl-CoA(4-) + Carbon dioxide + Nicotinamide adenine dinucleotide - reduced | cytosol | 1.2.1.25 | - | -
LEUTA: Leucine Transaminase | 2-Oxoglutarate + L-leucine <=> 4-methyl-2-oxopentanoate + L-glutamate | cytosol | 2.6.1.42, 2.6.1.6, 2.6.1.67 | Bacteroides_intestinalis_KLE1704__.RAST.CDS.617 | -
OIVD1r: 2-oxoisovalerate dehydrogenase (acylating; 4-methyl-2-oxopentaoate) | 4-methyl-2-oxopentanoate + Coenzyme A + Nicotinamide adenine dinucleotide <=> Carbon dioxide + Isovaleryl-CoA + Nicotinamide adenine dinucleotide - reduced | cytosol | 1.2.1.25 | - | -
DHAD2: Dihydroxy-acid dehydratase (2,3-dihydroxy-3-methylpentanoate) | (R)-2,3-Dihydroxy-3-methylpentanoate => 3-methyl-2-oxopentanoate + Water | cytosol | 4.2.1.9 | Bacteroides_intestinalis_KLE1704__.RAST.CDS.5121 | -
IPMDr: 3-isopropylmalate dehydrogenase (EC 1.1.1.85) | 3-Carboxy-2-hydroxy-4-methylpentanoate + Nicotinamide adenine dinucleotide <=> 3-Carboxy-4-methyl-2-oxopentanoate + proton + Nicotinamide adenine dinucleotide - reduced | cytosol | 1.1.1.85 | Bacteroides_intestinalis_KLE1704__.RAST.CDS.307 | -
IPPMIa: 3-isopropylmalate dehydratase | 3-Carboxy-2-hydroxy-4-methylpentanoate <=> 2-Isopropylmaleate + Water | cytosol | 4.2.1.33 | Bacteroides_intestinalis_KLE1704__.RAST.CDS.305 or Bacteroides_intestinalis_KLE1704__.RAST.CDS.304 or (Bacteroides_intestinalis_KLE1704__.RAST.CDS.304 and Bacteroides_intestinalis_KLE1704__.RAST.CDS.305) | -
IPPMIb: 2-isopropylmalate hydratase | 2-Isopropylmaleate + Water <=> 3-Carboxy-3-hydroxy-4-methylpentanoate | cytosol | 4.2.1.33 | Bacteroides_intestinalis_KLE1704__.RAST.CDS.305 or Bacteroides_intestinalis_KLE1704__.RAST.CDS.304 or (Bacteroides_intestinalis_KLE1704__.RAST.CDS.304 and Bacteroides_intestinalis_KLE1704__.RAST.CDS.305) | -
KARA1: ketol-acid reductoisomerase (2,3-dihydroxy-3-methylbutanoate) | (R)-2,3-Dihydroxy-3-methylbutanoate + Nicotinamide adenine dinucleotide phosphate <=> (S)-2-Acetolactate + proton + Nicotinamide adenine dinucleotide phosphate - reduced | cytosol | 1.1.1.86 | Bacteroides_intestinalis_KLE1704__.RAST.CDS.5125 | -
ACLS_b: 2-Acetolactate pyruvate-lyase (carboxylating) | (S)-2-Acetolactate + Thiamine diphosphate <=> Hydroxy ethyl Thiamin diphosphate + Pyruvate | cytosol | 2.2.1.6 | Bacteroides_intestinalis_KLE1704__.RAST.CDS.5122 and Bacteroides_intestinalis_KLE1704__.RAST.CDS.5123 | -
ACHBPL: (S)-2-Aceto-2-hydroxybutanoate pyruvate-lyase (carboxylating) | 2-Oxobutanoate + Hydroxy ethyl Thiamin diphosphate <=> (S)-2-Aceto-2-hydroxybutanoate + Thiamine diphosphate | cytosol | 2.2.1.6 | Bacteroides_intestinalis_KLE1704__.RAST.CDS.5122 and Bacteroides_intestinalis_KLE1704__.RAST.CDS.5123 | -
ACLS_a: pyruvatethiamin diphosphate acetaldehydetransferase | proton + Pyruvate + Thiamine diphosphate => Carbon dioxide + Hydroxy ethyl Thiamin diphosphate | cytosol | 2.2.1.6 | Bacteroides_intestinalis_KLE1704__.RAST.CDS.5122 and Bacteroides_intestinalis_KLE1704__.RAST.CDS.5123 | -
ALACI: (S)-2-Acetolactate isomerase | (S)-2-Acetolactate <=> 2-Oxo-3-hydroxyisovalerate | cytosol | 5.4.99.3, 1.1.1.86 | Bacteroides_intestinalis_KLE1704__.RAST.CDS.5125 | -
KARA3: ketol-acid reductoisomerase (2,3-dihydroxy-3-methylbutanoate) | (R)-2,3-Dihydroxy-3-methylbutanoate + Nicotinamide adenine dinucleotide phosphate <=> 2-Oxo-3-hydroxyisovalerate + proton + Nicotinamide adenine dinucleotide phosphate - reduced | cytosol | 1.1.1.86 | Bacteroides_intestinalis_KLE1704__.RAST.CDS.5125 | -
LEUO: Leucine oxidation by gut bacteria | 2 Water + 3 L-leucine => Carbon dioxide + 2 Isocaproate + Isovalerate, 3-Methylbutanoate + 3 Ammonium | cytosol | - | - | -
MMCD: Methylmalonyl Coenzyme A Decarboxylase | proton + (S)-methylmalonyl-CoA(5-) => Carbon dioxide + Propanoyl-CoA | cytosol | 4.1.1.9 | (Bacteroides_intestinalis_KLE1704__.RAST.CDS.4026 or Bacteroides_intestinalis_KLE1704__.RAST.CDS.1833) or Bacteroides_intestinalis_KLE1704__.RAST.CDS.4029 | -
VALO: Valine oxidation by gut bacteria | 4 Water + 5 L-valine => Carbon dioxide + proton + 6 Isobutyrate, 2-Methylpropanoate + 5 Ammonium | cytosol | - | - | -

Genes: Bacteroides_intestinalis_KLE1704__.RAST.CDS.5125, Bacteroides_intestinalis_KLE1704__.RAST.CDS.303, Bacteroides_intestinalis_KLE1704__.RAST.CDS.5122, Bacteroides_intestinalis_KLE1704__.RAST.CDS.5123, Bacteroides_intestinalis_KLE1704__.RAST.CDS.5121, Bacteroides_intestinalis_KLE1704__.RAST.CDS.617, Bacteroides_intestinalis_KLE1704__.RAST.CDS.307, Bacteroides_intestinalis_KLE1704__.RAST.CDS.305, Bacteroides_intestinalis_KLE1704__.RAST.CDS.304, Bacteroides_intestinalis_KLE1704__.RAST.CDS.4026, Bacteroides_intestinalis_KLE1704__.RAST.CDS.1833, Bacteroides_intestinalis_KLE1704__.RAST.CDS.4029